AGORA2 Enterococcus faecalis D1: Terpenoid backbone biosynthesis
Organism: Enterococcus faecalis D1
12 reactions and 5 genes.

- Glyceraldehyde 3-phosphate + proton + Pyruvate => Carbon dioxide + 1-deoxy-D-xylulose 5-phosphate in the cytosol. 1-deoxy-D-xylulose 5-phosphate synthase (EC 4.1.3.37), no gene assigned.
- 1-deoxy-D-xylulose 5-phosphate + proton + Nicotinamide adenine dinucleotide phosphate - reduced => 2-C-methyl-D-erythritol 4-phosphate + Nicotinamide adenine dinucleotide phosphate in the cytosol. 1-deoxy-D-xylulose reductoisomerase (EC 1.1.1.267), no gene assigned.
- 2-C-methyl-D-erythritol 4-phosphate + CTP + proton => 4-(cytidine 5-diphospho)-2-C-methyl-D-erythritol + Diphosphate in the cytosol. 2-C-methyl-D-erythritol 4-phosphate cytidylyltransferase (EC 2.7.7.60), no gene assigned.
- 4-(cytidine 5-diphospho)-2-C-methyl-D-erythritol + ATP => 2-phospho-4-(cytidine 5-diphospho)-2-C-methyl-D-erythritol + ADP + proton in the cytosol. 4-(cytidine 5-diphospho)-2-C-methyl-D-erythritol kinase (EC 2.7.1.148), encoded by WU9_RS03880.
- 2-phospho-4-(cytidine 5-diphospho)-2-C-methyl-D-erythritol => 2-C-methyl-D-erythritol 2,4-cyclodiphosphate + CMP in the cytosol. 2-C-methyl-D-erythritol 2,4-cyclodiphosphate synthase (EC 4.6.1.12), encoded by WU9_RS03835.
- 2-C-methyl-D-erythritol 2,4-cyclodiphosphate + Nicotinamide adenine dinucleotide - reduced => 1-hydroxy-2-methyl-2-(E)-butenyl 4-diphosphate + Water + Nicotinamide adenine dinucleotide in the cytosol. 2C-methyl-D-erythritol 2,4 cyclodiphosphate dehydratase (EC 1.17.7.1), no gene assigned.
- 1-hydroxy-2-methyl-2-(E)-butenyl 4-diphosphate + proton + Nicotinamide adenine dinucleotide - reduced => Dimethylallyl diphosphate + Water + Nicotinamide adenine dinucleotide in the cytosol. 1-hydroxy-2-methyl-2-(E)-butenyl 4-diphosphate reductase (dmpp) (EC 1.17.1.2), no gene assigned.
- 2-trans,6-trans,10-trans-geranylgeranyl diphosphate(3-) + Isopentenyl diphosphate => all-trans-Pentaprenyl diphosphate + Diphosphate in the cytosol. geranylgeranyltranstransferase (EC 2.5.1.81), encoded by (WU9_RS12715 or WU9_RS17675) or WU9_RS17670.
- Isopentenyl diphosphate + all-trans-Pentaprenyl diphosphate => all-trans-Hexaprenyl diphosphate + Diphosphate in the cytosol. trans-pentaprenyltranstransferase (EC 2.5.1.90), encoded by (WU9_RS17675 or WU9_RS12715) or WU9_RS17670.
- all-trans-Hexaprenyl diphosphate + Isopentenyl diphosphate => all-trans-Heptaprenyl diphosphate + Diphosphate in the cytosol. trans-hexaprenyltranstransferase (EC 2.5.1.30), encoded by WU9_RS17670 and (WU9_RS17675 or WU9_RS12715).
- all-trans-Heptaprenyl diphosphate + Isopentenyl diphosphate => all-trans-Octaprenyl diphosphate + Diphosphate in the cytosol. all-trans-Heptaprenyltransferase (EC 2.5.1.90), no gene assigned.
- Farnesyl diphosphate + 4 Isopentenyl diphosphate => all-trans-Heptaprenyl diphosphate + 4 Diphosphate in the cytosol. prenyl transferase (EC 2.5.1.30), no gene assigned.